Pathway: Amino sugar and nucleotide sugar metabolism - Streptomyces sp. ICC4
KEGG pathway stic00520
Organism: Streptomyces sp. ICC4 (Prokaryotes > Bacteria > Actinomycetota > Streptomyces)
The steps and any description are KEGG's general ones. This genome's genes are matched to them by orthology.
Only part of this genome's gene assignments is listed here.
Class: Metabolism > Glycan biosynthesis and metabolism

## UDP-MurNAc biosynthesis, Fru-6P => UDP-MurNAc (module M00995, complete in this genome)
1. D-Fructose 6-phosphate => D-Glucosamine 6-phosphate. L-Glutamine + D-Fructose 6-phosphate <=> L-Glutamate + D-Glucosamine 6-phosphate (R00768, EC 2.6.1.16). Catalysed by glutamine---fructose-6-phosphate transaminase (isomerizing): glmS (DRB89_02940), glmS (DRB89_13305), DRB89_28790.
2. D-Glucosamine 6-phosphate <=> alpha-D-Glucosamine 1-phosphate. alpha-D-Glucosamine 1-phosphate <=> D-Glucosamine 6-phosphate (R02060, EC 5.4.2.10). Catalysed by phosphoglucosamine mutase: DRB89_08640.
3. alpha-D-Glucosamine 1-phosphate => N-Acetyl-alpha-D-glucosamine 1-phosphate. Acetyl-CoA + alpha-D-Glucosamine 1-phosphate <=> CoA + N-Acetyl-alpha-D-glucosamine 1-phosphate (R05332, EC 2.3.1.157). Catalysed by bifunctional UDP-N-acetylglucosamine pyrophosphorylase / glucosamine-1-phosphate N-acetyltransferase: glmU (DRB89_33720).
4. N-Acetyl-alpha-D-glucosamine 1-phosphate => UDP-N-acetyl-alpha-D-glucosamine. UTP + N-Acetyl-alpha-D-glucosamine 1-phosphate <=> Diphosphate + UDP-N-acetyl-alpha-D-glucosamine (R00416, EC 2.7.7.23). Catalysed by bifunctional UDP-N-acetylglucosamine pyrophosphorylase / glucosamine-1-phosphate N-acetyltransferase: glmU.
5. UDP-N-acetyl-alpha-D-glucosamine => UDP-N-acetyl-3-(1-carboxyvinyl)-D-glucosamine. Phosphoenolpyruvate + UDP-N-acetyl-alpha-D-glucosamine <=> UDP-N-acetyl-3-(1-carboxyvinyl)-D-glucosamine + Orthophosphate (R00660, EC 2.5.1.7). Catalysed by UDP-N-acetylglucosamine 1-carboxyvinyltransferase: DRB89_03645, murA (DRB89_11145).
6. UDP-N-acetyl-3-(1-carboxyvinyl)-D-glucosamine => UDP-N-acetylmuramate. UDP-N-acetylmuramate + NAD+ <=> UDP-N-acetyl-3-(1-carboxyvinyl)-D-glucosamine + NADH + H+ (R03191, EC 1.3.1.98). Catalysed by UDP-N-acetylmuramate dehydrogenase: DRB89_21675. Alternatively: UDP-N-acetylmuramate + NADP+ <=> UDP-N-acetyl-3-(1-carboxyvinyl)-D-glucosamine + NADPH + H+ (R03192, EC 1.3.1.98). Catalysed by UDP-N-acetylmuramate dehydrogenase: DRB89_21675.

## GDP-Man biosynthesis, Fru-6P => GDP-Man (module M01000, complete in this genome)
1. D-Fructose 6-phosphate <=> D-Mannose 6-phosphate. D-Mannose 6-phosphate <=> D-Fructose 6-phosphate (R00772, EC 5.3.1.8). Catalysed by mannose-6-phosphate isomerase: manA (DRB89_23535).
2. D-Mannose 6-phosphate <=> D-Mannose 1-phosphate (R01818, EC 5.4.2.8). Catalysed by phosphomannomutase: DRB89_04155, DRB89_12740, DRB89_23550; mannose-1-phosphate guanylyltransferase / phosphomannomutase: DRB89_33010.
3. D-Mannose 1-phosphate <=> GDP-mannose. GTP + D-Mannose 1-phosphate <=> Diphosphate + GDP-mannose (R00885, EC 2.7.7.13). Catalysed by mannose-1-phosphate guanylyltransferase: DRB89_22340; mannose-1-phosphate guanylyltransferase / phosphomannomutase: DRB89_33010.

## UDP-Gal biosynthesis, Gal => UDP-Gal (module M00554, complete in this genome)
1. alpha-D-Galactose => alpha-D-Galactose 1-phosphate. ATP + alpha-D-Galactose <=> ADP + alpha-D-Galactose 1-phosphate (R01092, EC 2.7.1.6). Catalysed by galactokinase: galK (DRB89_04365), DRB89_41595.
2. alpha-D-Galactose 1-phosphate <=> UDP-alpha-D-galactose. UDP-glucose + alpha-D-Galactose 1-phosphate <=> D-Glucose 1-phosphate + UDP-alpha-D-galactose (R00955, EC 2.7.7.12). Catalysed by UDPglucose--hexose-1-phosphate uridylyltransferase: galT (DRB89_04360).

## UDP-Glc biosynthesis, Glc => UDP-Glc (module M00549, partly present)
1. alpha-D-Glucose => alpha-D-Glucose 6-phosphate. ATP + alpha-D-Glucose <=> ADP + alpha-D-Glucose 6-phosphate (R01786, EC 2.7.1.2). Catalysed by glucokinase: DRB89_02470, DRB89_10375, DRB89_27285, DRB89_40590. Alternatively: Polyphosphate + alpha-D-Glucose <=> Polyphosphate + alpha-D-Glucose 6-phosphate (R02189, EC 2.7.1.63). Catalysed by polyphosphate glucokinase: DRB89_16575.
2. alpha-D-Glucose 6-phosphate <=> D-Glucose 1-phosphate. Reaction R00959.
3. D-Glucose 1-phosphate <=> UDP-glucose. UTP + D-Glucose 1-phosphate <=> Diphosphate + UDP-glucose (R00289, EC 2.7.7.9). Catalysed by UTP--glucose-1-phosphate uridylyltransferase: galU (DRB89_23720).

## Further reactions
  1,6-Anhydro-N-acetyl-beta-muramate => N-Acetylmuramic acid 6-phosphate. ATP + 1,6-Anhydro-N-acetyl-beta-muramate + H2O <=> ADP + N-Acetylmuramic acid 6-phosphate (R12755, EC 2.7.1.170). Catalysed by anhydro-N-acetylmuramic acid kinase: DRB89_33990.
  UDP-glucose => UDP-glucuronate. UDP-glucose + H2O + 2 NAD+ <=> UDP-glucuronate + 2 NADH + 2 H+ (R00286, EC 1.1.1.22). Catalysed by UDPglucose 6-dehydrogenase: DRB89_22350, DRB89_25855.
  UDP-glucose <=> UDP-alpha-D-galactose (R00291, EC 5.1.3.2). Catalysed by UDP-glucose 4-epimerase: galE (DRB89_03175), galE (DRB89_34380), DRB89_35160.
  D-Glucosamine 6-phosphate => D-Fructose 6-phosphate. D-Glucosamine 6-phosphate + H2O <=> D-Fructose 6-phosphate + Ammonia (R00765, EC 3.5.99.6). Catalysed by glucosamine-6-phosphate deaminase: nagB (DRB89_08405).
  UDP-N-acetyl-alpha-D-glucosamine <=> UDP-N-acetyl-D-mannosamine (R00420, EC 5.1.3.14). Catalysed by UDP-N-acetylglucosamine 2-epimerase (non-hydrolysing): DRB89_32780.
  Chitin => N-Acetyl-D-glucosamine. Chitin + H2O <=> N-Acetyl-D-glucosamine + Chitin (R01206, EC 3.2.1.14). Catalysed by chitinase: DRB89_01460, DRB89_14840, DRB89_37385.
  N-Acetyl-D-glucosamine 6-phosphate => D-Glucosamine 6-phosphate. N-Acetyl-D-glucosamine 6-phosphate + H2O <=> D-Glucosamine 6-phosphate + Acetate (R02059, EC 3.5.1.25). Catalysed by N-acetylglucosamine-6-phosphate deacetylase: nagA (DRB89_10370).
  N-Acetyl-D-glucosamine => N-Acetyl-D-glucosamine 6-phosphate. Protein N(pi)-phospho-L-histidine + N-Acetyl-D-glucosamine <=> Protein histidine + N-Acetyl-D-glucosamine 6-phosphate (R05199, EC 2.7.1.193). Catalysed by sugar PTS system EIIA component: DRB89_37135; N-acetylglucosamine PTS system EIICBA or EIICB component: DRB89_15665, DRB89_21025, DRB89_31250, DRB89_31255.
  Chitosan => D-Glucosaminide. Chitosan + H2O <=> D-Glucosaminide + Chitosan (R02833, EC 3.2.1.132). Catalysed by chitosanase: DRB89_37325.
  Chitin => Chitobiose. Chitin + H2O <=> Chitobiose + Chitin (R02334, EC 3.2.1.14). Catalysed by chitinase: DRB89_01460, DRB89_14840, DRB89_37385.
  Chitobiose => N-Acetyl-D-glucosamine. Chitobiose + H2O <=> 2 N-Acetyl-D-glucosamine (R00022, EC 3.2.1.52). Catalysed by beta-N-acetylhexosaminidase: DRB89_02810, DRB89_08410; hexosaminidase: DRB89_02925, DRB89_11160, DRB89_17585, DRB89_31710.
  N-Acetylmuramic acid 6-phosphate <=> N-Acetyl-D-glucosamine 6-phosphate. (R)-Lactate + N-Acetyl-D-glucosamine 6-phosphate <=> N-Acetylmuramic acid 6-phosphate + H2O (R08555, EC 4.2.1.126). Catalysed by N-acetylmuramic acid 6-phosphate etherase: murQ (DRB89_10530).
  N-Acetylmuramate => N-Acetylmuramic acid 6-phosphate. N-Acetylmuramate + Protein N(pi)-phospho-L-histidine <=> N-Acetylmuramic acid 6-phosphate + Protein histidine (R08559, EC 2.7.1.192). Catalysed by sugar PTS system EIIA component: DRB89_37135.
  alpha-D-Glucose 6-phosphate <=> beta-D-Fructose 6-phosphate (R02740, EC 5.3.1.9). Catalysed by glucose-6-phosphate isomerase: DRB89_20445.
  alpha-D-Glucose 6-phosphate <=> D-Fructose 6-phosphate (R13199, EC 5.3.1.9). Catalysed by glucose-6-phosphate isomerase: DRB89_20445.
  D-Glucose 1-phosphate => dTDP-glucose. dTTP + D-Glucose 1-phosphate <=> Diphosphate + dTDP-glucose (R02328, EC 2.7.7.24). Catalysed by glucose-1-phosphate thymidylyltransferase: rfbA (DRB89_08870).
  1,4-beta-D-Xylan => D-Xylose. D-Xylose + 1,4-beta-D-Xylan <=> 1,4-beta-D-Xylan + H2O (R01433, EC 3.2.1.37). Catalysed by xylan 1,4-beta-xylosidase: DRB89_04540.
  Arabinan => L-Arabinose. Arabinan + H2O <=> Arabinan + L-Arabinose (R01762, EC 3.2.1.55). Catalysed by arabinoxylan arabinofuranohydrolase: DRB89_05765.
  D-Fructose => D-Fructose 6-phosphate. ATP + D-Fructose <=> ADP + D-Fructose 6-phosphate (R00760, EC 2.7.1.4). Catalysed by fructokinase: DRB89_28010, DRB89_28690.
  D-Glucose => alpha-D-Glucose 6-phosphate. Protein N(pi)-phospho-L-histidine + D-Glucose <=> Protein histidine + alpha-D-Glucose 6-phosphate (R02738, EC 2.7.1.199). Catalysed by sugar PTS system EIIA component: DRB89_37135.

## Modules complete in this genome
  UDP-Gal biosynthesis, Gal => UDP-Gal (M00554)
  UDP-GlcNAc biosynthesis, prokaryotes, Fru-6P => UDP-GlcNAc (M00909)
  UDP-MurNAc biosynthesis, Fru-6P => UDP-MurNAc (M00995)
  GDP-Man biosynthesis, Fru-6P => GDP-Man (M01000)
